Glutathione metabolism in an organism or community that the file does not name
Subsystem of Leaf272 (apachecolab/GEM-Generation-Pipeline), a genome-scale metabolic model of an organism or community that the file does not name. It holds 4 reactions and 10 genes.

1. Glutathione peridoxase, EC 1.11.1.9
   2 Reduced glutathione + Hydrogen peroxide → Oxidized glutathione + 2 H_2O  (cytosol)
   Genes: WP_055966935.1

2. Alanyl aminopeptidase (cys-gly), EC 3.4.11.1, 3.4.11.2, 3.4.11.23, 3.4.13.-, 3.4.13.18
   Cys Gly + H_2O → L-Cysteine + Glycine  (cytosol)
   Genes: WP_056576515.1 or WP_056577540.1 or WP_235497669.1 or (WP_055966240.1 and WP_056577590.1 and WP_235497669.1)

3. Glutathione export via ABC system (cytoplasm to periplasm)
   ATP [cytosol] + Reduced glutathione [cytosol] + H_2O [cytosol] → ADP [cytosol] + Reduced glutathione [periplasm] + H+ [cytosol] + Phosphate [cytosol]
   Genes: WP_056555813.1 or WP_056576859.1

4. 5-Oxoproline amidohydrolase (ATP-hydrolysing) (ir), EC 3.5.2.9
   5-Oxoproline + ATP + 2 H_2O → ADP + L-Glutamate + H+ + Phosphate  (cytosol)
   Genes: WP_055963334.1 and WP_082480331.1

Genes: WP_056576515.1, WP_056577540.1, WP_235497669.1, WP_055966240.1, WP_056577590.1, WP_055966935.1, WP_056555813.1, WP_056576859.1, WP_055963334.1, WP_082480331.1